Model Exported from COBRA Toolbox (emilpaulitz/PCM): MetaCyc:pyridoxal 5'-phosphate salvage I
Organism: Arabidopsis thaliana
6 reactions and 2 genes.

- NADP+ + Pyridoxine <=> NADPH + H+, proton + Pyridoxal in the chloroplast. pyridoxine:NADP+ 4-oxidoreductase (EC 1.1.1.65), encoded by PLR1. Imported from aragem model, gpr from Uniprot
- H2O, water + O2, oxygen + H+, proton + Pyridoxamine phosphate => Ammonia + Hydrogen peroxide + Pyridoxal phosphate in the chloroplast. pyridoxamine-5'-phosphate:oxygen oxidoreductase (deaminating) (EC 1.4.3.5), encoded by PPOX. Imported from aragem model, gpr from Uniprot
- Adenosine 5-triphosphate + H+, proton + Pyridoxal => Adenosine 5-diphosphate + Pyridoxal phosphate in the chloroplast. ATP:pyridoxal 5'-phosphotransferase (EC 2.7.1.35), no gene assigned. Imported from aragem model, gpr from Uniprot
- Adenosine 5-triphosphate + H+, proton + Pyridoxine => Adenosine 5-diphosphate + Pyridoxine phosphate in the chloroplast. ATP:pyridoxine 5'-phosphotransferase (EC 2.7.1.35), no gene assigned. Imported from aragem model, gpr from Uniprot
- O2, oxygen + Pyridoxine phosphate => Hydrogen peroxide + Pyridoxal phosphate in the chloroplast. pyridoxine 5'-phosphate:oxygen oxidoreductase (EC 1.4.3.5), encoded by PPOX. Imported from aragem model, gpr from Uniprot
- Adenosine 5-triphosphate + H+, proton + Pyridoxamine => Adenosine 5-diphosphate + Pyridoxamine phosphate in the chloroplast. ATP:pyridoxal 5'-phosphotransferase (EC 2.7.1.35), no gene assigned. Imported from aragem model, gpr from Uniprot